Cardiolipin Biosynthesis CL(18:0/18:1(9Z)/22:5(4Z,7Z,10Z,13Z,16Z)/20:2(11Z,14Z)) (SMP0289983)

Organism: Mus musculus
Category: Metabolite Pathway / Metabolic

Reactions among these elements
1. Dihydroxyacetone phosphate + NADH => Glycerol 3-phosphate + NAD; catalyst: Glycerol-3-phosphate dehydrogenase [NAD(+)], cytoplasmic (Gpd1)
2. LysoPA(18:0/0:0) + Oleoyl-CoA => PA(18:0/18:1(9Z)) + Coenzyme A; catalyst: 1-Acyl-sn-glycerol-3-phosphate acyltransferase epsilon (Agpat5)
3. Cytidine triphosphate + PA(18:0/18:1(9Z)) => Pyrophosphate + CDP-DG(18:0/18:1(9Z)); catalyst: Phosphatidate cytidylyltransferase 2 (Cds2)
4. CDP-DG(18:0/18:1(9Z)) + Glycerol 3-phosphate => PGP(18:0/18:1(9Z)) + Cytidine monophosphate; catalyst: CDP-diacylglycerol--glycerol-3-phosphate 3-phosphatidyltransferase, mitochondrial (Pgs1)

Proteins
Glycerol-3-phosphate dehydrogenase [NAD(+)], cytoplasmic (Gpd1, P13707); Glycerol-3-phosphate dehydrogenase [NAD(+)], cytoplasmic (Gpd1, Q5DTS5); 1-Acyl-sn-glycerol-3-phosphate acyltransferase epsilon (Agpat5, Q9D1E8); 1-acyl-sn-glycerol-3-phosphate acyltransferase epsilon (Agpat5, Q8CGN6); Phosphatidate cytidylyltransferase 2 (Cds2, Q99L43); Phosphatidate cytidylyltransferase 2 (Cds2, Q6NSU1); CDP-diacylglycerol--glycerol-3-phosphate 3-phosphatidyltransferase, mitochondrial (Pgs1, Q8BHF7); CDP-diacylglycerol--glycerol-3-phosphate 3-phosphatidyltransferase, mitochondrial (Pgs1, Q8R4R7); Phosphatidylglycerophosphatase and protein-tyrosine phosphatase 1 (Ptpmt1, Q66GT5); Phosphatidylglycerophosphatase and protein-tyrosine phosphatase 1 (Ptpmt1, Q9D622); Glycerol-3-phosphate acyltransferase; Cardiolipin synthase

Genes in the diagram
Gpam, Crls1

Metabolites
CDP-DG(18:0/18:1(9Z)); Coenzyme A; Cytidine monophosphate; Cytidine triphosphate; Dihydroxyacetone phosphate; Glycerol 3-phosphate; Heptadecanoyl-CoA; Hydrogen Ion; LysoPA(18:0/0:0); NAD; NADH; Oleoyl-CoA; PA(18:0/18:1(9Z)); PG(16:0/16:0); PGP(18:0/18:1(9Z)); Phosphate; Pyrophosphate; Water

Description
Cardiolipin (CL) is an important component of the inner mitochondrial membrane where it constitutes about 20% of the total lipid composition. It is essential for the optimal function of numerous enzymes that are involved in mitochondrial energy metabolism (Wikipedia). Cardiolipin biosynthesis occurs mainly in the mitochondria, but there also exists an alternative synthesis route for CDP-diacylglycerol that takes place in the endoplasmic reticulum. This second route may supplement this pathway. All membrane-localized enzymes are coloured dark green in the image. First, dihydroxyacetone phosphate (or glycerone phosphate) from glycolysis is used by the cytosolic enzyme glycerol-3-phosphate dehydrogenase [NAD(+)] to synthesize sn-glycerol 3-phosphate. Second, the mitochondrial outer membrane enzyme glycerol-3-phosphate acyltransferase esterifies an acyl-group to the sn-1 position of sn-glycerol 3-phosphate to form 1-acyl-sn-glycerol 3-phosphate (lysophosphatidic acid or LPA). Third, the enzyme 1-acyl-sn-glycerol-3-phosphate acyltransferase converts LPA into phosphatidic acid (PA or 1,2-diacyl-sn-glycerol 3-phosphate) by esterifying an acyl-group to the sn-2 position of the glycerol backbone. PA is then transferred to the inner mitochondrial membrane to continue cardiolipin synthesis. Fourth, magnesium-dependent phosphatidate cytidylyltransferase catalyzes the conversion of PA into CDP-diacylglycerol. Fifth, CDP-diacylglycerol--glycerol-3-phosphate 3-phosphatidyltransferase synthesizes phosphatidylglycerophosphate (PGP). Sixth, phosphatidylglycerophosphatase and protein-tyrosine phosphatase dephosphorylates PGP to form phosphatidylglycerol (PG). Last, cardiolipin synthase catalyzes the synthesis of cardiolipin by transferring a phosphatidyl group from a second CDP-diacylglycerol to PG. It requires a divalent metal cation cofactor.

References
PMID 3027100, PMID 3755721, PMID 3015943, PMID 1721057, PMID 16682971, PMID 16141072